Organism: Rattus norvegicus
Category: Metabolic

Description
A triglyceride (TG, triacylglycerol, TAG, or triacylglyceride) is an ester derived from glycerol and three fatty acids. Triglycerides are the main constituents of body fat in humans and other animals, as well as vegetable fat. They are also present in the blood to enable the bidirectional transference of adipose fat and blood glucose from the liver, and are a major component of human skin oils (Wikipedia). De novo biosynthesis of triglycerides is also known as the phosphatidic acid pathway, and it is mainly associated with the liver and adipose tissue. All membrane-localized enzymes are coloured dark green in the image. First, dihydroxyacetone phosphate (or glycerone phosphate) from glycolysis is used by the cytosolic enzyme glycerol-3-phosphate dehydrogenase [NAD(+)] to synthesize sn-glycerol 3-phosphate. Second, the mitochondrial outer membrane enzyme glycerol-3-phosphate acyltransferase esterifies an acyl-group to the sn-1 position of sn-glycerol 3-phosphate to form 1-acyl-sn-glycerol 3-phosphate (lysophosphatidic acid or LPA). The next three steps are localized to the endoplasmic reticulum membrane. The enzyme 1-acyl-sn-glycerol-3-phosphate acyltransferase converts LPA into phosphatidic acid (1,2-diacyl-sn-glycerol 3-phosphate) by esterifying an acyl-group to the sn-2 position of the glycerol backbone. Next, magnesium-dependent phosphatidate phosphatase catalyzes the conversion of phosphatidic acid into diacylglycerol. Last, the enzyme diacylglycerol O-acyltransferase synthesizes triacylglycerol from diacylglycerol and a fatty acyl-CoA.

Reactions and transport
1. NADH + Dihydroxyacetone phosphate + Hydrogen Ion => NAD + Glycerol 3-phosphate; catalysed by Glycerol-3-phosphate dehydrogenase [NAD(+)], cytoplasmic (Gpd1l)
2. Pentadecanoyl-CoA + Glycerol 3-phosphate => Coenzyme A + LPA(15:0/0:0); catalysed by Glycerol-3-phosphate acyltransferase 2, mitochondrial (Gpat2)
3. Transport: LPA(15:0/0:0) [Mitochondrial Outer Membrane] => LPA(15:0/0:0) [Endoplasmic Reticulum Membrane]
4. Dihomo-gamma-Linolenoyl-CoA + LPA(15:0/0:0) => Coenzyme A + PA(15:0/20:3(8Z,11Z,14Z)); catalysed by 1-acylglycerol-3-phosphate O-acyltransferase 1
5. PA(15:0/20:3(8Z,11Z,14Z)) + Water => DG(15:0/20:3(8Z,11Z,14Z)/0:0) + Phosphate; catalysed by Lipin 2
6. Docosahexaenoyl-CoA + DG(15:0/20:3(8Z,11Z,14Z)/0:0) => Coenzyme A + TG(15:0/20:3(8Z,11Z,14Z)/22:6(4Z,7Z,10Z,13Z,16Z,19Z)); catalysed by Diacylglycerol O-acyltransferase (Dgat1)

Linked pathways
Glycolysis via Dihydroxyacetone phosphate

Proteins
Glycerol-3-phosphate dehydrogenase [NAD(+)] (Gpd1l, D3ZAP9); Glycerol-3-phosphate acyltransferase 2, mitochondrial (Gpat2, D3ZI76); 1-acylglycerol-3-phosphate O-acyltransferase 1; Lipin 2; Diacylglycerol O-acyltransferase 1 (Dgat1, Q9ERM3)

Metabolites
Coenzyme A; DG(15:0/20:3(8Z,11Z,14Z)/0:0); Dihomo-gamma-Linolenoyl-CoA; Dihydroxyacetone phosphate; Docosahexaenoyl-CoA; Glycerol 3-phosphate; Hydrogen Ion; LPA(15:0/0:0); NAD; NADH; PA(15:0/20:3(8Z,11Z,14Z)); Pentadecanoyl-CoA; Phosphate; TG(15:0/20:3(8Z,11Z,14Z)/22:6(4Z,7Z,10Z,13Z,16Z,19Z)); Water

Pathway: De Novo Triacylglycerol Biosynthesis TG(15:0/20:3(8Z,11Z,14Z)/22:6(4Z,7Z,10Z,13Z,16Z,19Z)) (SMP0089053, PW090072)